Cardiolipin Biosynthesis CL(i-12:0/a-17:0/i-14:0/i-24:0) (SMP0050252, PW051160)

Organism: Homo sapiens
Category: Disease

Description:
Cardiolipin (CL) is an important component of the inner mitochondrial membrane where it constitutes about 20% of the total lipid composition. It is essential for the optimal function of numerous enzymes that are involved in mitochondrial energy metabolism. (Wikipedia) Cardiolipin biosynthesis occurs mainly in the mitochondria, but there also exists an alternative synthesis route for CDP-diacylglycerol that takes place in the endoplasmic reticulum. This second route may supplement this pathway. All membrane-localized enzymes are coloured dark green in the image. First, dihydroxyacetone phosphate (or glycerone phosphate) from glycolysis is used by the cytosolic enzyme glycerol-3-phosphate dehydrogenase [NAD(+)] to synthesize sn-glycerol 3-phosphate. Second, the mitochondrial outer membrane enzyme glycerol-3-phosphate acyltransferase esterifies an acyl-group to the sn-1 position of sn-glycerol 3-phosphate to form 1-acyl-sn-glycerol 3-phosphate (lysophosphatidic acid or LPA). Third, the enzyme 1-acyl-sn-glycerol-3-phosphate acyltransferase converts LPA into phosphatidic acid (PA or 1,2-diacyl-sn-glycerol 3-phosphate) by esterifying an acyl-group to the sn-2 position of the glycerol backbone. PA is then transferred to the inner mitochondrial membrane to continue cardiolipin synthesis. Fourth, magnesium-dependent phosphatidate cytidylyltransferase catalyzes the conversion of PA into CDP-diacylglycerol. Fifth, CDP-diacylglycerol--glycerol-3-phosphate 3-phosphatidyltransferase synthesizes phosphatidylglycerophosphate (PGP). Sixth, phosphatidylglycerophosphatase and protein-tyrosine phosphatase dephosphorylates PGP to form phosphatidylglycerol (PG). Last, cardiolipin synthase catalyzes the synthesis of cardiolipin by transferring a phosphatidyl group from a second CDP-diacylglycerol to PG. It requires a divalent metal cation cofactor. Newly synthesized cardiolipins undergo remodeling, a process carried out by the enzyme tafazzin. A mutated tafazzin gene disrupts this post-synthetic remodeling and causes Barth syndrome (BTHS), an X-linked human disease (PMID: 16973164). BTHS patients seem to lack acyl specificity and consequently, many potential cardiolipin species can exist (PMID: 16226238).

Reactions and transport:
1. NADH + Dihydroxyacetone phosphate + Hydrogen Ion => NAD + Glycerol 3-phosphate; enzyme: Glycerol-3-phosphate dehydrogenase [NAD(+)], cytoplasmic (GPD1)
2. Isododecanoyl-CoA + Glycerol 3-phosphate => Coenzyme A + LPA(i-12:0/0:0); enzyme: Glycerol-3-phosphate acyltransferase 1, mitochondrial (GPAM)
3. LPA(i-12:0/0:0) + Anteisoheptadecanoyl-CoA => Coenzyme A + PA(i-12:0/a-17:0); enzyme: 1-acyl-sn-glycerol-3-phosphate acyltransferase epsilon (AGPAT5)
4. Cytidine triphosphate + PA(i-12:0/a-17:0) => CDP-DG(i-12:0/a-17:0) + Pyrophosphate; enzyme: Phosphatidate cytidylyltransferase 2 (CDS2); EC 2.7.7.41
5. CDP-DG(i-12:0/a-17:0) + Glycerol 3-phosphate => Cytidine monophosphate + PGP(i-12:0/a-17:0); enzyme: CDP-diacylglycerol--glycerol-3-phosphate 3-phosphatidyltransferase, mitochondrial (PGS1); EC 2.7.8.5
6. Water + PGP(i-12:0/a-17:0) => Phosphate + PG(i-12:0/a-17:0); enzyme: Phosphatidylglycerophosphatase and protein-tyrosine phosphatase 1 (PTPMT1)
7. CDP-DG(i-14:0/i-24:0) + PG(i-12:0/a-17:0) => Cytidine monophosphate + CL(i-12:0/a-17:0/i-14:0/i-24:0); enzyme: Cardiolipin synthase (CRLS1)

Linked pathways:
Glycolysis via Dihydroxyacetone phosphate

Proteins:
Phosphatidate cytidylyltransferase 2 (CDS2, O95674); Cardiolipin synthase (CRLS1, Q9UJA2); CDP-diacylglycerol--glycerol-3-phosphate 3-phosphatidyltransferase, mitochondrial (PGS1, Q32NB8); Glycerol-3-phosphate acyltransferase 1, mitochondrial (GPAM, Q9HCL2); Glycerol-3-phosphate dehydrogenase [NAD(+)], cytoplasmic (GPD1, P21695); Phosphatidylglycerophosphatase and protein-tyrosine phosphatase 1 (PTPMT1, Q8WUK0); 1-acyl-sn-glycerol-3-phosphate acyltransferase epsilon (AGPAT5, Q9NUQ2)

Metabolites:
Anteisoheptadecanoyl-CoA; CDP-DG(i-12:0/a-17:0); CDP-DG(i-14:0/i-24:0); CL(i-12:0/a-17:0/i-14:0/i-24:0); Coenzyme A; Cytidine monophosphate; Cytidine triphosphate; Dihydroxyacetone phosphate; Glycerol 3-phosphate; Hydrogen Ion; Isododecanoyl-CoA; LPA(i-12:0/0:0); NAD; NADH; PA(i-12:0/a-17:0); PG(i-12:0/a-17:0); PGP(i-12:0/a-17:0); Phosphate; Pyrophosphate; Water

References:
PMID 16678169, PMID 21173190, PMID 22409430, PMID 18238778, PMID 16460752, PMID 24549054, PMID 7772607, PMID 14702039, PMID 17974005